Galactose metabolism in Streptococcus agalactiae MRI Z1 023
Subsystem of AGORA2 Streptococcus agalactiae MRI Z1 023, a genome-scale metabolic model of Streptococcus agalactiae MRI Z1 023, version 2.01. It holds 9 reactions and 19 genes.

1. 6-phospho-beta-galactosidase (6PGALSZ2i), EC 3.2.1.85
   H2O + Lactose 6-phosphate <=> 6-Phospho-D-galactose + beta D-glucose  (cytosol)
   Genes: lacG or SAG0141_RS116585

2. galactose-6-phosphate isomerase (GAL6PI), EC 5.3.1.26
   6-Phospho-D-galactose <=> D-Tagatose 6-phosphate  (cytosol)
   Genes: (SAG0141_RS116550 or SAG0141_RS117770) or (SAG0141_RS116555 or SAG0141_RS117765)

3. 2-dehydro-3-deoxy-6-phosphogalactonate aldolase (DDPGALA), EC 4.1.2.21
   2-Dehydro-3-deoxy-D-galactonate 6-phosphate <=> Glyceraldehyde 3-phosphate + Pyruvate  (cytosol)
   Genes: folB or SAG0141_RS114475

4. Tagatose-bisphosphate aldolase (TGBPA), EC 4.1.2.40
   D-Tagatose 1,6-biphosphate <=> Dihydroxyacetone phosphate + Glyceraldehyde 3-phosphate  (cytosol)
   Genes: SAG0141_RS116565 or SAG0141_RS117755

5. Galactokinase (GALK), EC 2.7.1.6
   ATP + D-Galactose => ADP + D-galactopyranose 1-phosphate + H+  (cytosol)
   Genes: WP_017648408.1 or SAG0141_RS111345

6. Galactose-1-Phosphate Uridylyltransferase (GALT), EC 2.7.7.10, 2.7.7.64
   D-galactopyranose 1-phosphate + H+ + UTP <=> Diphosphate + UDP-D-galactose(2-)  (cytosol)
   Genes: SAG0141_RS111350 or WP_025195506.1 or SAG0141_RS117185

7. UDPglucose 4-Epimerase (UDPG4E), EC 5.1.3.2
   UDPglucose <=> UDP-D-galactose(2-)  (cytosol)
   Genes: SAG0141_RS117730 or SAG0141_RS111355

8. UDPglucose-Hexose-1-Phosphate Uridylyltransferase (UGLT), EC 2.7.7.12
   D-galactopyranose 1-phosphate + UDPglucose <=> D-Glucose 1-phosphate + UDP-D-galactose(2-)  (cytosol)

9. UTP-Glucose-1-Phosphate Uridylyltransferase (GALU), EC 2.7.7.9
   D-Glucose 1-phosphate + H+ + UTP <=> Diphosphate + UDPglucose  (cytosol)
   Genes: galU or SAG0141_RS114095

Genes: lacG, SAG0141_RS116585, folB, SAG0141_RS114475, SAG0141_RS116550, SAG0141_RS117770, SAG0141_RS116555, SAG0141_RS117765, WP_017648408.1, SAG0141_RS111345, SAG0141_RS111350, WP_025195506.1, SAG0141_RS117185, galU, SAG0141_RS114095, SAG0141_RS116565, SAG0141_RS117755, SAG0141_RS117730, SAG0141_RS111355